R. opacus model A (LBLQMM/RhodococcusGSM): Lipopolysaccharide Biosynthesis / Recycling
Organism: an organism or community that the file does not name
37 reactions and 9 genes.
The model file names no subsystems; reactions are grouped by the subsystem or pathway that their identifiers have in BiGG, VMH, KEGG or MetaCyc, so a group may be only a fragment of its pathway.

reaction | equation | compartment | EC | gene rule | PMID
3-deoxy -D-manno-octulosonic -acid 8-phosphate synthase | D-Arabinose 5-phosphate + H2O + Phosphoenolpyruvate → 3-Deoxy-D-manno-octulosonate 8-phosphate + Phosphate | cytosol | 2.5.1.55 | - | -
3-deoxy-manno-octulosonate-8-phosphatase | H2O + 3-Deoxy-D-manno-octulosonate 8-phosphate → 3-Deoxy-D-manno-2-octulosonate + Phosphate | cytosol | 3.1.3.45 | - | -
Sedoheptulose 7-phosphate isomerase | Sedoheptulose 7-phosphate → D-Glycero-D-manno-heptose 7-phosphate | cytosol | 5.3.1.28 | WP_005244640.1 | -
D-glycero-D-manno-heptose 7-phosphate kinase | ATP + D-Glycero-D-manno-heptose 7-phosphate → ADP + D-Glycero-D-manno-heptose 1,7-bisphosphate + H+ | cytosol | - | - | -
D-glycero-D-manno-heptose 1,7-bisphosphate phosphatase | D-Glycero-D-manno-heptose 1,7-bisphosphate + H2O → D-Glycero-D-manno-heptose 1-phosphate + Phosphate | cytosol | - | - | -
D-glycero-D-manno-hepose 1-phosphate adenyltransferase | ATP + D-Glycero-D-manno-heptose 1-phosphate + H+ → ADP-D-glycero-D-manno-heptose + Diphosphate | cytosol | 2.7.7.70 | - | -
ADP-D-glycero-D-manno-heptose epimerase | ADP-D-glycero-D-manno-heptose → ADP-L-glycero-D-manno-heptose | cytosol | 5.1.3.20 | - | -
Heptosyltransferase I (LPS core synthesis) (glucosediaminyl) | ADP-L-glycero-D-manno-heptose + KDO(2)-lipid (A) (glucosediaminyl) → ADP + H+ + Heptosyl-kdo2-lipidA (glucosediaminyl) | cytosol | - | - | -
Heptosyltransferase II (LPS core synthesis) (glucosediaminyl) | ADP-L-glycero-D-manno-heptose + Heptosyl-kdo2-lipidA (glucosediaminyl) → ADP + H+ + Heptosyl-heptosyl-kdo2-lipidA (glucosediaminyl) | cytosol | - | - | -
Glucosyltransferase (LPS core synthesis) (glucosediamine) (glucosyl-(1->4Hep1)-heptosyl-(1->3)-heptosyl-(1->5)-kdo2-lipidA) | UDPglucose + Heptosyl-heptosyl-kdo2-lipidA (glucosediaminyl) → H+ + UDP + Glucosyl-heptosyl-heptosyl-kdo2-lipidA (glucosediamine) | cytosol | - | - | -
Heptosyltransferase (LPS core synthesis) (glucosediamine) (heptosyl-(1->3Hep2)-glucosyl-(1->4Hep1)-heptosyl-(1->3)-heptosyl-(1->5)-kdo2-lipidA) | ADP-L-glycero-D-manno-heptose + Glucosyl-heptosyl-heptosyl-kdo2-lipidA (glucosediamine) → ADP + H+ + Heptosyl-glucosyl-heptosyl-heptosyl-kdo2-lipidA (glucosediamine) | cytosol | - | - | -
Geobacter metallireucens modelified lipid A transport via ABC system (periplasm) | ATP [cytosol] + H2O [cytosol] + Heptosyl-glucosyl-heptosyl-heptosyl-kdo2-lipidA (glucosediamine) [cytosol] → ADP [cytosol] + H+ [cytosol] + Phosphate [cytosol] + Heptosyl-glucosyl-heptosyl-heptosyl-kdo2-lipidA (glucosediamine) [periplasm] | several | - | WP_005248726.1 | -
4-amino-4-deoxy-L-arabinotransferase (LPS lipid A modification, periplasmic face of membrane)) | Undecaprenyl phosphate-4-amino-4-deoxy-L-arabinose + Heptosyl-glucosyl-heptosyl-heptosyl-kdo2-lipidA (glucosediamine) → Undecaprenyl phosphate + 4-Amino-4-deoxy-L-arabinose modified core oligosaccharide lipid A (G. metallireducens, variant 2) | periplasm | - | WP_005244491.1 | -
G. metallireducens core lipid A transport via ABC system (periplasm to extracellular) | ATP [cytosol] + H2O [cytosol] + 4-Amino-4-deoxy-L-arabinose modified core oligosaccharide lipid A (G. metallireducens, variant 2) [periplasm] → ADP [cytosol] + H+ [cytosol] + Phosphate [cytosol] + 4-Amino-4-deoxy-L-arabinose modified core oligosaccharide lipid A (G. metallireducens, variant 2) [extracellular space] | several | - | WP_005252054.1 | -
Undecaprenyl phosphate transport (cytoplasm to periplasm) | Undecaprenyl phosphate [periplasm] → Undecaprenyl phosphate [cytosol] | several | - | - | -
Galactosyltransferase LPS O antigen biosynthesis | Undecaprenyl phosphate + UDPgalactose → UMP + Undecaprenyl-diphosphate-galactose | cytosol | - | - | -
Rhamnosyl transferase LPS O antigen biosynthesis | DTDP-L-rhamnose + Undecaprenyl-diphosphate-galactose → DTDP + H+ + Undecaprenyl-diphosphate-galactose-rhamnose | cytosol | - | - | -
Mannosyl transferase LPS O antigen biosynthesis | GDP-D-mannose + Undecaprenyl-diphosphate-galactose-rhamnose → GDP + H+ + Undecaprenyl-diphosphate-galactose-rhamnose-mannose | cytosol | - | - | -
Abequosyl transferase LPS O antigen biosynthesis | Undecaprenyl-diphosphate-galactose-rhamnose-mannose + CDP-abequose → CDP + H+ + Undecaprenyl diphosphate galactose-rhamnose-mannose-abequose | cytosol | - | - | -
Undecaprenyl phosphate-L-Ara4FN transferase | Undecaprenyl phosphate + Uridine 5''-diphospho-{beta}-4-deoxy-4-formamido-L-arabinose → Undecaprenyl phosphate-4-amino-4-formyl-L-arabinose + UDP | cytosol | - | WP_005248591.1 | -
Undecaprenyl phosphate-L-Ara4FN formylase | H2O + Undecaprenyl phosphate-4-amino-4-formyl-L-arabinose → Formate + Undecaprenyl phosphate-4-amino-4-deoxy-L-arabinose | cytosol | - | - | -
Transport (cytoplasm to periplasm) | Undecaprenyl phosphate-4-amino-4-deoxy-L-arabinose [cytosol] → Undecaprenyl phosphate-4-amino-4-deoxy-L-arabinose [periplasm] | several | - | - | -
UDP-N-acetylglucosamine 3-dehydrogenase, NAD-dependent | NAD+ + UDP-N-acetyl-D-glucosamine ⇌ H+ + NADH + UDP-2-acetamido-2-deoxy-alpha-D-ribo-hexopyranos-3-ulose | cytosol | - | WP_025431668.1 | -
UDP-2-acetamido-2-deoxy-alpha-D-ribo-hexopyranos-3-ulose 3-aminotransferase | L-Glutamate + UDP-2-acetamido-2-deoxy-alpha-D-ribo-hexopyranos-3-ulose ⇌ 2-Oxoglutarate + UDP-2-N-acetylglucose-2,3-diamine | cytosol | - | WP_005248797.1 | -
UDP-4''-ketopentose:UDP-4-amino-4-deoxy-L-arabinose aminotransferase | L-Glutamate + UDP-4-keto-pyranose ⇌ 2-Oxoglutarate + Uridine 5''-diphospho-{beta}-4-deoxy-4-amino-L-arabinose | cytosol | 2.6.1.87 | WP_005248797.1 | -
UDP-L-Ara4N formyltransferase | 10-Formyltetrahydrofolate + Uridine 5''-diphospho-{beta}-4-deoxy-4-amino-L-arabinose → H+ + 5,6,7,8-Tetrahydrofolate + Uridine 5''-diphospho-{beta}-4-deoxy-4-formamido-L-arabinose | cytosol | 2.1.2.13 | WP_005244522.1 | -
UDP-2-N-acetylglucose-2,3-diamine acyltransferase | (R)-3-Hydroxytetradecanoyl-[acyl-carrier protein] + UDP-2-N-acetylglucose-2,3-diamine ⇌ Acyl carrier protein + H+ + UDP-3-N-(3-hydroxytetradecanoyl)-2-N-acetylglucosediamine | cytosol | - | WP_025431667.1 | -
UDP-3-N-2-N-acetylglucosediamine deacetylase | H2O + UDP-3-N-(3-hydroxytetradecanoyl)-2-N-acetylglucosediamine → Acetate + UDP-3-N-(3-hydroxytetradecanoyl)-glucose-2,3-diamine | cytosol | - | - | -
UDP-3-N-(3-hydroxymyristoyl)glucosediamine 2-N-acyltransferase | (R)-3-Hydroxytetradecanoyl-[acyl-carrier protein] + UDP-3-N-(3-hydroxytetradecanoyl)-glucose-2,3-diamine → Acyl carrier protein + H+ + UDP-2,3-bis(3-hydroxytetradecanoyl)glucosediamine | cytosol | - | - | -
Lipid A disaccaride synthase (glucosediaminyl) | 2,3-Bis(3-hydroxytetradecanoyl)-beta-D-glucosediamine 1-phosphate + UDP-2,3-bis(3-hydroxytetradecanoyl)glucosediamine → H+ + UDP + Lipid A Disaccharide (glucosediaminyl) | cytosol | - | - | -
Tetraacyldisaccharide 4'kinase (glucosediaminyl) | ATP + Lipid A Disaccharide (glucosediaminyl) → ADP + H+ + 2,3,2'3'-Tetrakis(beta-hydroxymyristoyl)-D-glucosaminyl-1,6-beta-D-glucosediaminyl 1,4'-bisphosphate | cytosol | - | - | -
3-deoxy-D-manno-octulosonic acid transferase (glucosediaminyl) | CMP-3-deoxy-D-manno-octulosonate + 2,3,2'3'-Tetrakis(beta-hydroxymyristoyl)-D-glucosaminyl-1,6-beta-D-glucosediaminyl 1,4'-bisphosphate → CMP + H+ + KDO-lipid IV(A) (glucosediaminyl) | cytosol | - | - | -
3-deoxy-D-manno-octulosonic acid transferase (glucosediaminyl) | CMP-3-deoxy-D-manno-octulosonate + KDO-lipid IV(A) (glucosediaminyl) → CMP + H+ + KDO(2)-lipid IV(A) (glucosediaminyl) | cytosol | - | - | -
Endotoxin Synthesis (lauroyl transferase) (glucosediaminyl) | Dodecanoyl-ACP (n-C12:0ACP) + KDO(2)-lipid IV(A) (glucosediaminyl) → Acyl carrier protein + KDO(2)-lipid IV(A) with laurate (glucosediaminyl) | cytosol | - | - | -
Endotoxin Synthesis (myristoyl transferase) (glucosediaminyl) | Myristoyl-ACP (n-C14:0ACP) + KDO(2)-lipid IV(A) with laurate (glucosediaminyl) → Acyl carrier protein + KDO(2)-lipid (A) (glucosediaminyl) | cytosol | - | - | -
UDP-N-2,N-3-di-(3-hydroxyacyl)glucosediamine pyrophosphatase | H2O + UDP-2,3-bis(3-hydroxytetradecanoyl)glucosediamine → 2 H+ + UMP + 2,3-Bis(3-hydroxytetradecanoyl)-beta-D-glucosediamine 1-phosphate | cytosol | - | - | -
UDP-glucuronate C-4'' decarboxylase | NAD+ + UDP-D-glucuronate → CO2 + NADH + UDP-4-keto-pyranose | cytosol | 1.1.1.305 | WP_005244522.1 | -

Genes: WP_005248726.1, WP_005252054.1, WP_005244491.1, WP_005244640.1, WP_025431668.1, WP_005248797.1, WP_025431667.1, WP_005244522.1, WP_005248591.1